One subsystem of 1460650.0 (lanl/friendlyNets), a genome-scale metabolic model of Bacillus sp. JCM 19056: 37 reactions and 25 genes.
The model file names no subsystems; reactions are grouped by the subsystem or pathway that their identifiers have in BiGG, VMH, KEGG or MetaCyc, so a group may be only a fragment of its pathway.

- (R)-3-Hydroxyoctanoyl-[acyl-carrier protein] <-> (2E)-Octenoyl-[acp] + H2O in the cytosol. (3R)-3-Hydroxybutanoyl-[acyl-carrier-protein] hydro-lyase (EC 2.3.1.85, 2.3.1.86, 4.2.1.58), encoded by WP_176283120.1 or WP_003151242.1.
- NADH + H+ + (2E)-Octenoyl-[acp] -> Octanoyl-ACP + NAD in the cytosol. Octanoyl-[acyl-carrier protein]:malonyl-CoA C-acyltransferase(decarboxylating, oxoacyl- and enoyl-reducing) (EC 1.3.1.9, 2.3.1.86), encoded by WP_003155001.1.
- Octanoyl-ACP + Malonyl-acyl-carrierprotein- -> CO2 + 3-oxodecanoyl-acp + ACP in the cytosol. Octanoyl-[acyl-carrier protein]:malonyl-[acyl-carrier-protein] C-acyltransferase (decarboxylating) (EC 2.3.1.179, 2.3.1.180, 2.3.1.41), encoded by WP_043866871.1 or WP_003155056.1.
- (R)-3-Hydroxydecanoyl-[acyl-carrier protein] + NADP <-> 3-oxodecanoyl-acp + NADPH + H+ in the cytosol. (3R)-3-Hydroxydecanoyl-[acyl-carrier-protein]:NADP+ oxidoreductase (EC 1.1.1.100, 2.3.1.85, 2.3.1.86), encoded by WP_017418688.1 or WP_003154312.1.
- H+ + Malonyl-CoA + ACP <-> CoA + Malonyl-acyl-carrierprotein- in the cytosol. Malonyl-CoA:[acyl-carrier-protein] S-malonyltransferase (EC 2.3.1.39, 2.3.1.85, 2.3.1.86), encoded by WP_003154310.1 or WP_077722405.1 or WP_146276802.1 or WP_077722155.1 or WP_077722189.1 or WP_172614407.1.
- Malonyl-acyl-carrierprotein- + Butyryl-ACP -> 3-Oxohexanoyl-[acp] + ACP + CO2 in the cytosol. butyryl-[acyl-carrier protein]:malonyl-[acyl-carrier-protein] C-acyltransferase (decarboxylating) (EC 2.3.1.179, 2.3.1.180, 2.3.1.41), encoded by WP_043866871.1 or WP_003155056.1.
- D-3-Hydroxyhexanoyl-[acp] + NADP <-> NADPH + 3-Oxohexanoyl-[acp] in the cytosol. (3R)-3-Hydroxyhexanoyl-[acyl-carrier-protein]:NADP+ oxidoreductase (EC 1.1.1.100, 2.3.1.85, 2.3.1.86), encoded by WP_017418688.1 or WP_003154312.1.
- Acetyl-CoA + ACP <-> CoA + Acetyl-ACP in the cytosol. acetyl-CoA:[acyl-carrier-protein] S-acetyltransferase (EC 2.3.1.179, 2.3.1.180, 2.3.1.38), encoded by WP_003154310.1.
- Acetyl-ACP + Malonyl-acyl-carrierprotein- -> CO2 + Acetoacetyl-ACP + ACP in the cytosol. Acyl-[acyl-carrier-protein]:malonyl-[acyl-carrier-protein] C-acyltransferase (decarboxylating) (EC 2.3.1.179, 2.3.1.180, 2.3.1.41), encoded by WP_043866871.1 or WP_003155056.1.
- NADP + (R)-3-Hydroxybutanoyl-[acyl-carrier protein] <-> NADPH + Acetoacetyl-ACP in the cytosol. (3R)-3-Hydroxybutanoyl-[acyl-carrier protein]:NADP+ oxidoreductase (EC 1.1.1.100, 2.3.1.85, 2.3.1.86), encoded by WP_017418688.1 or WP_003154312.1.
- Hexanoyl-ACP + H+ + Malonyl-acyl-carrierprotein- -> 3-oxooctanoyl-acp + CO2 + ACP in the cytosol. hexanoyl-[acyl-carrier protein]:malonyl-[acyl-carrier-protein] C-acyltransferase (decarboxylating) (EC 2.3.1.179, 2.3.1.180, 2.3.1.41), encoded by WP_043866871.1 or WP_003155056.1.
- NADP + (R)-3-Hydroxyoctanoyl-[acyl-carrier protein] <-> NADPH + H+ + 3-oxooctanoyl-acp in the cytosol. (3R)-3-Hydroxyoctanoyl-[acyl-carrier-protein]:NADP+ oxidoreductase (EC 1.1.1.100, 2.3.1.85, 2.3.1.86), encoded by WP_017418688.1 or WP_003154312.1.
- Acetyl-CoA + Malonyl-acyl-carrierprotein- -> Acetoacetyl-ACP + CoA + CO2 in the cytosol. FabH (EC 2.3.1.180), encoded by WP_007409122.1 or WP_077722015.1.
- Decanoyl-ACP + Malonyl-acyl-carrierprotein- -> 3-oxododecanoyl-acp + CO2 + ACP in the cytosol. Decanoyl-[acyl-carrier protein]:malonyl-[acyl-carrier-protein] C-acyltransferase (decarboxylating) (EC 2.3.1.179, 2.3.1.180, 2.3.1.41), encoded by WP_043866871.1 or WP_003155056.1.
- D-3-Hydroxydodecanoyl-[acp] + NADP <-> NADPH + 3-oxododecanoyl-acp in the cytosol. (3R)-3-Hydroxydodecanoyl-[acyl-carrier-protein]:NADP+ oxidoreductase (EC 1.1.1.100, 2.3.1.85, 2.3.1.86), encoded by WP_017418688.1 or WP_003154312.1.
- Dodecanoyl-ACP + Malonyl-acyl-carrierprotein- -> 3-oxotetradecanoyl-acp + CO2 + ACP in the cytosol. dodecanoyl-[acyl-carrier-protein]:malonyl-[acyl-carrier-protein] C-acyltransferase (decarboxylating) (EC 2.3.1.179, 2.3.1.180, 2.3.1.41), encoded by WP_043866871.1 or WP_003155056.1.
- NADP + HMA <-> NADPH + 3-oxotetradecanoyl-acp in the cytosol. (3R)-3-Hydroxytetradecanoyl-[acyl-carrier-protein]:NADP+ oxidoreductase (EC 1.1.1.100, 2.3.1.85, 2.3.1.86), encoded by WP_017418688.1 or WP_003154312.1.
- Myristoyl-ACP + Malonyl-acyl-carrierprotein- -> CO2 + 3-oxohexadecanoyl-acp + ACP in the cytosol. Tetradecanoyl-[acyl-carrier protein]:malonyl-[acyl-carrier-protein] C-acyltransferase (decarboxylating) (EC 2.3.1.179, 2.3.1.180, 2.3.1.41), encoded by WP_043866871.1 or WP_003155056.1.
- R-3-hydroxypalmitoyl-acyl-carrierprotein- + NADP <-> 3-oxohexadecanoyl-acp + NADPH in the cytosol. (3R)-3-Hydroxypalmitoyl-[acyl-carrier-protein]:NADP+ oxidoreductase (EC 1.1.1.100, 2.3.1.85, 2.3.1.86), encoded by WP_017418688.1 or WP_003154312.1.
- NADPH + H+ + (2E)-Octenoyl-[acp] -> NADP + Octanoyl-ACP in the cytosol. Octanoyl-[acyl-carrier protein]:malonyl-CoA C-acyltransferase(decarboxylating, oxoacyl- and enoyl-reducing and thioester-hydrolysing) (EC 1.3.1.10, 1.3.1.39, 2.3.1.85), encoded by WP_070081527.1.
- (R)-3-Hydroxybutanoyl-[acyl-carrier protein] <-> H2O + But-2-enoyl-[acyl-carrier protein] in the cytosol. (3R)-3-Hydroxybutanoyl-[acyl-carrier-protein] hydro-lyase (EC 4.2.1.58), encoded by WP_176283120.1 or WP_003151242.1.
- But-2-enoyl-[acyl-carrier protein] + NADPH + 2 H+ -> Butyryl-ACP + NADP in the cytosol. Butyryl-[acyl-carrier protein]:malonyl-CoA C-acyltransferase(decarboxylating, oxoacyl- and enoyl-reducing and thioester-hydrolysing) (EC 1.3.1.10), encoded by WP_070081527.1.
- NADH + 2 H+ + But-2-enoyl-[acyl-carrier protein] -> NAD + Butyryl-ACP in the cytosol. Butyryl-[acyl-carrier protein]:malonyl-CoA C-acyltransferase(decarboxylating, oxoacyl- and enoyl-reducing) (EC 1.3.1.9, 2.3.1.86), encoded by WP_003155001.1.
- HMA <-> (2E)-Tetradecenoyl-[acp] + H2O in the cytosol. (3R)-3-Hydroxypalmitoyl-[acyl-carrier-protein] hydro-lyase (EC 2.3.1.85, 2.3.1.86, 4.2.1.59), encoded by WP_176283120.1 or WP_003151242.1.
- NADPH + 2 H+ + (2E)-Tetradecenoyl-[acp] -> Myristoyl-ACP + NADP in the cytosol. Tetradecanoyl-[acyl-carrier protein]:malonyl-CoA C-acyltransferase(decarboxylating, oxoacyl- and enoyl-reducing and thioester-hydrolysing) (EC 1.3.1.10, 2.3.1.85), encoded by WP_070081527.1.
- NADH + 2 H+ + (2E)-Tetradecenoyl-[acp] -> NAD + Myristoyl-ACP in the cytosol. Tetradecanoyl-[acyl-carrier protein]:malonyl-CoA C-acyltransferase(decarboxylating, oxoacyl- and enoyl-reducing) (EC 1.3.1.9, 2.3.1.86), encoded by WP_003155001.1.
- (2E)-Decenoyl-[acp] + NADH + 2 H+ -> NAD + Decanoyl-ACP in the cytosol. Decanoyl-[acyl-carrier protein]:malonyl-CoA C-acyltransferase(decarboxylating, oxoacyl- and enoyl-reducing) (EC 1.3.1.9, 2.3.1.86), encoded by WP_003155001.1.
- NADPH + 2 H+ + (2E)-Decenoyl-[acp] -> NADP + Decanoyl-ACP in the cytosol. Decanoyl-[acyl-carrier protein]:malonyl-CoA C-acyltransferase(decarboxylating, oxoacyl- and enoyl-reducing and thioester-hydrolysing) (EC 1.3.1.10, 2.3.1.85), encoded by WP_070081527.1.
- D-3-Hydroxyhexanoyl-[acp] <-> H2O + (2E)-Hexenoyl-[acp] in the cytosol. (3R)-3-Hydroxybutanoyl-[acyl-carrier-protein] hydro-lyase (EC 2.3.1.85, 2.3.1.86, 4.2.1.58), encoded by WP_176283120.1 or WP_003151242.1.
- (2E)-Hexenoyl-[acp] + NADPH + H+ -> NADP + Hexanoyl-ACP in the cytosol. Hexanoyl-[acyl-carrier protein]:oxoacyl- and enoyl-reducing and thioester-hydrolysing) (EC 1.3.1.10, 1.3.1.39, 2.3.1.85), encoded by WP_070081527.1.
- NADH + H+ + (2E)-Hexenoyl-[acp] -> NAD + Hexanoyl-ACP in the cytosol. Hexanoyl-[acyl-carrier protein]:malonyl-CoA C-acyltransferase(decarboxylating, oxoacyl- and enoyl-reducing) (EC 1.3.1.9, 2.3.1.86), encoded by WP_003155001.1.
- ATP + CoA + Palmitate -> Palmitoyl-CoA + PPi + AMP + H+ in the cytosol. Palmitate:CoA ligase (AMP-forming) (EC 6.2.1.3), encoded by WP_176283453.1 or WP_245133884.1 or WP_007409202.1 or WP_077722021.1 or WP_176283351.1 or WP_063174392.1.
- D-3-Hydroxydodecanoyl-[acp] <-> H2O + (2E)-Dodecenoyl-[acp] in the cytosol. (3R)-3-Hydroxybutanoyl-[acyl-carrier-protein] hydro-lyase (EC 2.3.1.85, 2.3.1.86, 4.2.1.58), encoded by WP_176283120.1 or WP_003151242.1.
- (2E)-Dodecenoyl-[acp] + NADH + 2 H+ -> Dodecanoyl-ACP + NAD in the cytosol. Dodecanoyl-[acyl-carrier protein]:malonyl-CoA C-acyltransferase(decarboxylating, oxoacyl- and enoyl-reducing) (EC 1.3.1.9, 2.3.1.86), encoded by WP_003155001.1.
- NADPH + 2 H+ + (2E)-Dodecenoyl-[acp] -> NADP + Dodecanoyl-ACP in the cytosol. Dodecanoyl-[acyl-carrier protein]: malonyl-CoA C-acyltransferase(decarboxylating, oxoacyl- and enoyl-reducing and thioester-hydrolysing) (EC 1.3.1.10, 1.3.1.39, 2.3.1.85), encoded by WP_070081527.1.
- ATP + Acetyl-CoA + H2CO3 -> ADP + Phosphate + H+ + Malonyl-CoA in the cytosol. Acetyl-CoA:carbon-dioxide ligase (ADP-forming) (EC 6.4.1.2), encoded by WP_007408067.1 or WP_176283498.1 or WP_176283498.1 or WP_003152441.1.
- (2E)-Hexadecenoyl-[acp] + NADH + H+ -> NAD + hexadecanoyl-acp in the cytosol. Hexadecanoyl-[acyl-carrier protein]:malonyl-CoA C-acyltransferase(decarboxylating, oxoacyl- and enoyl-reducing) (EC 1.3.1.9, 2.3.1.86), encoded by WP_003155001.1.

Genes: WP_070081527.1, WP_176283120.1, WP_003151242.1, WP_043866871.1, WP_003155056.1, WP_003155001.1, WP_007409122.1, WP_077722015.1, WP_017418688.1, WP_003154312.1, WP_003154310.1, WP_077722405.1, WP_146276802.1, WP_077722155.1, WP_077722189.1, WP_172614407.1, WP_176283453.1, WP_245133884.1, WP_007409202.1, WP_077722021.1, WP_176283351.1, WP_063174392.1, WP_007408067.1, WP_176283498.1, WP_003152441.1

Subsystem: Fatty acid biosynthesis